Organism: Homo sapiens
Category: Metabolic

## Steps
1. NADH + Dihydroxyacetone phosphate + Hydrogen Ion => NAD + Glycerol 3-phosphate; enzyme: Glycerol-3-phosphate dehydrogenase [NAD(+)], cytoplasmic (GPD1)
2. Isoeicosanoyl-CoA + Glycerol 3-phosphate => Coenzyme A + LPA(i-20:0/0:0); enzyme: Glycerol-3-phosphate acyltransferase 1, mitochondrial (GPAM)
3. LPA(i-20:0/0:0) + Isoheptadecanoyl-CoA => Coenzyme A + PA(i-20:0/i-17:0); enzyme: 1-acyl-sn-glycerol-3-phosphate acyltransferase alpha (AGPAT1)
4. Water + PA(i-20:0/i-17:0) => DG(i-20:0/i-17:0/0:0) + Phosphate; enzyme: Phosphatidate phosphatase LPIN1 (LPIN1)
5. DG(i-20:0/i-17:0/0:0) + Isododecanoyl-CoA => Coenzyme A + TG(i-20:0/i-17:0/i-12:0); enzyme: Diacylglycerol O-acyltransferase 1 (DGAT1)

## Linked pathways
Glycolysis via Dihydroxyacetone phosphate

## Proteins
Glycerol-3-phosphate acyltransferase 1, mitochondrial (GPAM, Q9HCL2); Glycerol-3-phosphate dehydrogenase [NAD(+)], cytoplasmic (GPD1, P21695); 1-acyl-sn-glycerol-3-phosphate acyltransferase alpha (AGPAT1, Q99943); Diacylglycerol O-acyltransferase 1 (DGAT1, O75907); Phosphatidate phosphatase LPIN1 (LPIN1, Q14693)

## Metabolites
Coenzyme A; DG(i-20:0/i-17:0/0:0); Dihydroxyacetone phosphate; Glycerol 3-phosphate; Hydrogen Ion; Isododecanoyl-CoA; Isoeicosanoyl-CoA; Isoheptadecanoyl-CoA; LPA(i-20:0/0:0); NAD; NADH; PA(i-20:0/i-17:0); Phosphate; TG(i-20:0/i-17:0/i-12:0); Water

## Description
A triglyceride (TG, triacylglycerol, TAG, or triacylglyceride) is an ester derived from glycerol and three fatty acids. Triglycerides are the main constituents of body fat in humans and other animals, as well as vegetable fat. They are also present in the blood to enable the bidirectional transference of adipose fat and blood glucose from the liver, and are a major component of human skin oils. (Wikipedia) De novo biosynthesis of triglycerides is also known as the phosphatidic acid pathway, and it is mainly associated with the liver and adipose tissue. All membrane-localized enzymes are coloured dark green in the image. First, dihydroxyacetone phosphate (or glycerone phosphate) from glycolysis is used by the cytosolic enzyme glycerol-3-phosphate dehydrogenase [NAD(+)] to synthesize sn-glycerol 3-phosphate. Second, the mitochondrial outer membrane enzyme glycerol-3-phosphate acyltransferase esterifies an acyl-group to the sn-1 position of sn-glycerol 3-phosphate to form 1-acyl-sn-glycerol 3-phosphate (lysophosphatidic acid or LPA). The next three steps are localized to the endoplasmic reticulum membrane. The enzyme 1-acyl-sn-glycerol-3-phosphate acyltransferase converts LPA into phosphatidic acid (1,2-diacyl-sn-glycerol 3-phosphate) by esterifying an acyl-group to the sn-2 position of the glycerol backbone. Next, magnesium-dependent phosphatidate phosphatase catalyzes the conversion of phosphatidic acid into diacylglycerol. Last, the enzyme diacylglycerol O-acyltransferase synthesizes triacylglycerol from diacylglycerol and a fatty acyl-CoA.

## References
PMID 18238778, PMID 21873652, PMID 16214399, PMID 8944226, PMID 24549054, PMID 7772607, PMID 14702039, PMID 17974005

Pathway: De Novo Triacylglycerol Biosynthesis TG(i-20:0/i-17:0/i-12:0) (SMP0040522, PW041426)